# Carbon metabolism - Oceanirhabdus sp. W0125-5
KEGG pathway ocw01200
Organism: Oceanirhabdus sp. W0125-5 (Prokaryotes > Bacteria > Clostridia > Oceanirhabdus)
The steps and any description are KEGG's general ones. This genome's genes are matched to them by orthology.
Only part of this genome's gene assignments is listed here.
Class: Pathway map

Glycolysis (Embden-Meyerhof pathway), glucose => pyruvate (module M00001, complete in this genome)
Step 1: alpha-D-Glucose => alpha-D-Glucose 6-phosphate. ATP + alpha-D-Glucose <=> ADP + alpha-D-Glucose 6-phosphate (R01786, EC 2.7.1.2). Catalysed by glucokinase: OW730_18385, OW730_18740.
Step 2: alpha-D-Glucose 6-phosphate <=> D-Fructose 6-phosphate (R13199, EC 5.3.1.9). Catalysed by glucose-6-phosphate isomerase: OW730_07430.
Step 3: D-Fructose 6-phosphate => D-Fructose 1,6-bisphosphate. ATP + D-Fructose 6-phosphate <=> ADP + D-Fructose 1,6-bisphosphate (R00756, EC 2.7.1.11). Catalysed by 6-phosphofructokinase 1: pfkA (OW730_11300); ATP-dependent phosphofructokinase / diphosphate-dependent phosphofructokinase: OW730_08060, OW730_20985.
Step 4: D-Fructose 1,6-bisphosphate <=> Glycerone phosphate + D-Glyceraldehyde 3-phosphate (R01068, EC 4.1.2.13). Catalysed by fructose-bisphosphate aldolase, class II: fba (OW730_08470), fbaA (OW730_19230).
Step 5: Glycerone phosphate <=> D-Glyceraldehyde 3-phosphate. D-Glyceraldehyde 3-phosphate <=> Glycerone phosphate (R01015, EC 5.3.1.1). Catalysed by triosephosphate isomerase (TIM): tpiA (OW730_08650).
Step 6: D-Glyceraldehyde 3-phosphate <=> 3-Phospho-D-glyceroyl phosphate. D-Glyceraldehyde 3-phosphate + Orthophosphate + NAD+ <=> 3-Phospho-D-glyceroyl phosphate + NADH + H+ (R01061, EC 1.2.1.12, 1.2.1.59). Catalysed by glyceraldehyde 3-phosphate dehydrogenase (phosphorylating): gap (OW730_08640); glyceraldehyde-3-phosphate dehydrogenase (NAD(P)+) (phosphorylating): gap (OW730_23770). Alternatively: D-Glyceraldehyde 3-phosphate + Orthophosphate + NADP+ <=> 3-Phospho-D-glyceroyl phosphate + NADPH + H+ (R01063, EC 1.2.1.59). Catalysed by glyceraldehyde-3-phosphate dehydrogenase (NAD(P)+) (phosphorylating): gap.
Step 7: 3-Phospho-D-glyceroyl phosphate <=> 3-Phospho-D-glycerate. ATP + 3-Phospho-D-glycerate <=> ADP + 3-Phospho-D-glyceroyl phosphate (R01512, EC 2.7.2.3). Catalysed by phosphoglycerate kinase: OW730_08645.
Step 8: 3-Phospho-D-glycerate <=> 2-Phospho-D-glycerate. 2-Phospho-D-glycerate <=> 3-Phospho-D-glycerate (R01518, EC 5.4.2.12). Catalysed by 2,3-bisphosphoglycerate-independent phosphoglycerate mutase: gpmI (OW730_08655).
Step 9: 2-Phospho-D-glycerate <=> Phosphoenolpyruvate. 2-Phospho-D-glycerate <=> Phosphoenolpyruvate + H2O (R00658, EC 4.2.1.11). Catalysed by enolase 1/2/3: eno (OW730_08660).
Step 10: Phosphoenolpyruvate => Pyruvate. ATP + Pyruvate <=> ADP + Phosphoenolpyruvate (R00200, EC 2.7.1.40). Catalysed by pyruvate kinase: pyk (OW730_11305).

Pentose phosphate pathway, non-oxidative phase, fructose-6P => ribose-5P (module M00007, complete in this genome)
Step 1: D-Fructose 6-phosphate + D-Glyceraldehyde 3-phosphate <=> D-Erythrose 4-phosphate + D-Xylulose 5-phosphate (R01067, EC 2.2.1.1). Catalysed by transketolase: OW730_11170.
Step 2: D-Erythrose 4-phosphate + D-Fructose 6-phosphate <=> Sedoheptulose 7-phosphate + D-Glyceraldehyde 3-phosphate. Sedoheptulose 7-phosphate + D-Glyceraldehyde 3-phosphate <=> D-Erythrose 4-phosphate + D-Fructose 6-phosphate (R08575, EC 2.2.1.2). Catalysed by transaldolase: fsa (OW730_01060).
Step 3: Sedoheptulose 7-phosphate + D-Glyceraldehyde 3-phosphate <=> D-Ribose 5-phosphate + D-Xylulose 5-phosphate (R01641, EC 2.2.1.1). Catalysed by transketolase: OW730_11170.
Step 4: D-Xylulose 5-phosphate <=> D-Ribulose 5-phosphate. D-Ribulose 5-phosphate <=> D-Xylulose 5-phosphate (R01529, EC 5.1.3.1). Catalysed by ribulose-phosphate 3-epimerase: rpe (OW730_13885).
Step 5: D-Ribulose 5-phosphate <=> D-Ribose 5-phosphate. D-Ribose 5-phosphate <=> D-Ribulose 5-phosphate (R01056, EC 5.3.1.6). Catalysed by ribose 5-phosphate isomerase A: rpiA (OW730_24975); ribose 5-phosphate isomerase B: rpiB (OW730_06855).

Pyruvate oxidation, pyruvate => acetyl-CoA (module M00307, complete in this genome)
Step 1: Pyruvate + Thiamin diphosphate => 2-(alpha-Hydroxyethyl)thiamine diphosphate. Reaction R00014.
Step 2: 2-(alpha-Hydroxyethyl)thiamine diphosphate + Enzyme N6-(lipoyl)lysine => [Dihydrolipoyllysine-residue acetyltransferase] S-acetyldihydrolipoyllysine + Thiamin diphosphate. Reaction R03270.
Step 3: [Dihydrolipoyllysine-residue acetyltransferase] S-acetyldihydrolipoyllysine => Acetyl-CoA + Enzyme N6-(dihydrolipoyl)lysine. Reaction R02569.
- Alternative to steps 1-3: Pyruvate => Acetyl-CoA. Pyruvate + CoA + NAD+ <=> Acetyl-CoA + CO2 + NADH + H+ (R00209, EC 1.2.1.104). Catalysed by dihydrolipoyl dehydrogenase: lpdA (OW730_22385). Alternatively: 2 Reduced ferredoxin + Acetyl-CoA + CO2 + 2 H+ <=> 2 Oxidized ferredoxin + Pyruvate + CoA (R01196, EC 1.2.7.1, 1.2.7.11). Catalysed by pyruvate ferredoxin oxidoreductase alpha subunit: OW730_13290; pyruvate ferredoxin oxidoreductase beta subunit: OW730_13295; pyruvate ferredoxin oxidoreductase delta subunit: OW730_13285; pyruvate ferredoxin oxidoreductase gamma subunit: OW730_13280; 2-oxoglutarate/2-oxoacid ferredoxin oxidoreductase subunit alpha: OW730_04660; 2-oxoglutarate/2-oxoacid ferredoxin oxidoreductase subunit beta: OW730_04665; pyruvate-ferredoxin/flavodoxin oxidoreductase: nifJ (OW730_17565). Alternatively: Pyruvate + CoA + Oxidized flavodoxin <=> Acetyl-CoA + CO2 + Reduced flavodoxin (R10866, EC 1.2.8.1). Catalysed by pyruvate-ferredoxin/flavodoxin oxidoreductase: nifJ.
Step 4: Enzyme N6-(dihydrolipoyl)lysine => Enzyme N6-(lipoyl)lysine. Enzyme N6-(dihydrolipoyl)lysine + NAD+ <=> Enzyme N6-(lipoyl)lysine + NADH + H+ (R07618, EC 1.8.1.4). Catalysed by dihydrolipoyl dehydrogenase: lpdA.

Cysteine biosynthesis, serine => cysteine (module M00021, complete in this genome)
Step 1: L-Serine => O-Acetyl-L-serine. L-Serine + Acetyl-CoA <=> O-Acetyl-L-serine + CoA (R00586, EC 2.3.1.30). Catalysed by serine O-acetyltransferase: cysE (OW730_05310).
Step 2: O-Acetyl-L-serine + Hydrogen sulfide => L-Cysteine. O-Acetyl-L-serine + Hydrogen sulfide <=> L-Cysteine + Acetate (R00897, EC 2.5.1.47). Catalysed by cysteine synthase: cysK (OW730_05305), cysK (OW730_18480).

Citrate cycle, first carbon oxidation, oxaloacetate => 2-oxoglutarate (module M00010, complete in this genome)
Step 1: Oxaloacetate + Acetyl-CoA <=> Citrate. Reaction R00351.
Step 2: Citrate => Isocitrate. Citrate <=> cis-Aconitate + H2O (R01325, EC 4.2.1.3). Catalysed by aconitate hydratase: OW730_24990. Then: Isocitrate <=> cis-Aconitate + H2O (R01900, EC 4.2.1.3). Catalysed by aconitate hydratase: OW730_24990. Alternatively: Citrate <=> Isocitrate (R01324, EC 4.2.1.3). Catalysed by aconitate hydratase: OW730_24990.
Step 3: Isocitrate <=> 2-Oxoglutarate. Isocitrate + NAD+ <=> 2-Oxoglutarate + CO2 + NADH + H+ (R00709, EC 1.1.1.41). Catalysed by isocitrate dehydrogenase (NAD+): OW730_24995.

Further reactions
- Acetyl-CoA => Malonyl-CoA. ATP + Acetyl-CoA + HCO3- <=> ADP + Orthophosphate + Malonyl-CoA (R00742, EC 6.4.1.2). Catalysed by acetyl-CoA carboxylase, biotin carboxylase subunit: OW730_02455; acetyl-CoA carboxylase carboxyl transferase subunit beta: accD (OW730_02460); acetyl-CoA carboxylase biotin carboxyl carrier protein: accB (OW730_02445).
- Fumarate <=> (S)-Malate. (S)-Malate <=> Fumarate + H2O (R01082, EC 4.2.1.2). Catalysed by fumarate hydratase subunit alpha: OW730_04545.
- Crotonoyl-CoA <=> (S)-3-Hydroxybutanoyl-CoA. (S)-3-Hydroxybutanoyl-CoA <=> Crotonoyl-CoA + H2O (R03026, EC 4.2.1.150). Catalysed by short-chain-enoyl-CoA hydratase: OW730_07310.
- Acetoacetyl-CoA <=> Acetyl-CoA. 2 Acetyl-CoA <=> CoA + Acetoacetyl-CoA (R00238, EC 2.3.1.9). Catalysed by acetyl-CoA C-acetyltransferase: OW730_06875, OW730_16110.
- D-Erythrose 4-phosphate + Glycerone phosphate => Sedoheptulose 1,7-bisphosphate. Sedoheptulose 1,7-bisphosphate <=> Glycerone phosphate + D-Erythrose 4-phosphate (R01829, EC 4.1.2.13). Catalysed by fructose-bisphosphate aldolase, class II: fba, fbaA.
- Pyruvate => Phosphoenolpyruvate. ATP + Pyruvate + Orthophosphate <=> AMP + Phosphoenolpyruvate + Diphosphate (R00206, EC 2.7.9.1). Catalysed by pyruvate, orthophosphate dikinase: ppdK (OW730_19010).
- Succinyl-CoA <=> 2-Oxoglutarate. 2 Reduced ferredoxin + Succinyl-CoA + CO2 + 2 H+ <=> 2 Oxidized ferredoxin + 2-Oxoglutarate + CoA (R01197, EC 1.2.7.11, 1.2.7.3). Catalysed by 2-oxoglutarate/2-oxoacid ferredoxin oxidoreductase subunit alpha: OW730_04660; 2-oxoglutarate/2-oxoacid ferredoxin oxidoreductase subunit beta: OW730_04665.
- Glycine => L-Serine. 5,10-Methylenetetrahydrofolate + Glycine + H2O <=> Tetrahydrofolate + L-Serine (R00945, EC 2.1.2.1). Catalysed by glycine hydroxymethyltransferase: OW730_07745.
- Hydroxypyruvate => D-Glycerate. D-Glycerate + NAD+ <=> Hydroxypyruvate + NADH + H+ (R01388, EC 1.1.1.29). Catalysed by glycerate dehydrogenase: OW730_25530.
- Glycine => Ammonia. Glycine + Tetrahydrofolate + NAD+ <=> 5,10-Methylenetetrahydrofolate + Ammonia + CO2 + NADH + H+ (R01221, EC 1.4.1.27). Catalysed by dihydrolipoyl dehydrogenase: lpdA.
- Acetyl phosphate <=> Acetyl-CoA. Acetyl-CoA + Orthophosphate <=> CoA + Acetyl phosphate (R00230, EC 2.3.1.8). Catalysed by phosphate acetyltransferase: pta (OW730_01025), pta (OW730_13940).
- Propanoyl-CoA => Propenoyl-CoA. Electron-transferring flavoprotein + Propanoyl-CoA <=> Reduced electron-transferring flavoprotein + Propenoyl-CoA (R04432, EC 1.3.8.1). Catalysed by butyryl-CoA dehydrogenase: OW730_07315.
- Oxaloacetate => Phosphoenolpyruvate. ATP + Oxaloacetate <=> ADP + Phosphoenolpyruvate + CO2 (R00341, EC 4.1.1.49). Catalysed by phosphoenolpyruvate carboxykinase (ATP): pckA (OW730_08045).
- Dihydrolipoylprotein => Lipoylprotein. Dihydrolipoylprotein + NAD+ <=> Lipoylprotein + NADH + H+ (R03815, EC 1.8.1.4). Catalysed by dihydrolipoyl dehydrogenase: lpdA.
- L-Glutamate => L-threo-3-Methylaspartate. L-threo-3-Methylaspartate <=> L-Glutamate (R00262, EC 5.4.99.1). Catalysed by methylaspartate mutase sigma subunit: glmS (OW730_04525); methylaspartate mutase epsilon subunit: OW730_04535.
- L-threo-3-Methylaspartate => Mesaconate. L-threo-3-Methylaspartate <=> Mesaconate + Ammonia (R03696, EC 4.3.1.2). Catalysed by methylaspartate ammonia-lyase: OW730_04540.
- Butanoyl-CoA => Crotonoyl-CoA. Butanoyl-CoA + FAD <=> FADH2 + Crotonoyl-CoA (R01175, EC 1.3.8.1). Catalysed by butyryl-CoA dehydrogenase: OW730_07315.
- (S)-3-Hydroxybutanoyl-CoA <=> Acetoacetyl-CoA. (S)-3-Hydroxybutanoyl-CoA + NADP+ <=> Acetoacetyl-CoA + NADPH + H+ (R01976, EC 1.1.1.157). Catalysed by 3-hydroxybutyryl-CoA dehydrogenase: OW730_07335.
- D-Glyceraldehyde 3-phosphate => 3-Phospho-D-glycerate. D-Glyceraldehyde 3-phosphate + NADP+ + H2O <=> 3-Phospho-D-glycerate + NADPH + H+ (R01058, EC 1.2.1.9). Catalysed by glyceraldehyde-3-phosphate dehydrogenase (NADP+): OW730_08075.
- 2-Oxoglutarate => Succinyl-CoA. 2-Oxoglutarate + CoA + NAD+ <=> Succinyl-CoA + CO2 + NADH + H+ (R08549, EC 1.2.1.105). Catalysed by dihydrolipoyl dehydrogenase: lpdA.
- alpha-D-Glucose 6-phosphate <=> beta-D-Fructose 6-phosphate (R02740, EC 5.3.1.9). Catalysed by glucose-6-phosphate isomerase: OW730_07430.
- L-Serine => Ammonia + Pyruvate. L-Serine <=> Pyruvate + Ammonia (R00220, EC 4.3.1.17). Catalysed by L-serine dehydratase: sdaAB (OW730_08490), sdaAA (OW730_08495).
- Ammonia => Carbamoyl phosphate. ATP + Ammonia + HCO3- <=> ADP + Carbamoyl phosphate + H2O (R00150, EC 2.7.2.2). Catalysed by carbamate kinase: arcC (OW730_01045).

Modules complete in this genome
- Cysteine biosynthesis, serine => cysteine (M00021)
- Citrate cycle, first carbon oxidation, oxaloacetate => 2-oxoglutarate (M00010)
- Glycolysis, core module involving three-carbon compounds (M00002)
- Glycolysis (Embden-Meyerhof pathway), glucose => pyruvate (M00001)
- Pentose phosphate pathway, non-oxidative phase, fructose-6P => ribose-5P (M00007)
- Phosphate acetyltransferase-acetate kinase pathway, acetyl-CoA => acetate (M00579)
- Pyruvate oxidation, pyruvate => acetyl-CoA (M00307)
